One subsystem of Model Exported from COBRA Toolbox (emilpaulitz/PCM), a genome-scale metabolic model of an organism or community that the file does not name: 5 reactions and 1 gene.

1. NAD+ phosphohydrolase, EC 3.6.1.22, 3.6.1.9
   H2O, water + Nicotinamide adenine dinucleotide => Adenosine 5-monophosphate + 2 H+, proton + Nicotinamide D-ribonucleotide  (chloroplast)
   Genes: At5g20070
   Rhea 11800, 11801; KEGG R00103; MetaNetX MNXR145755
   Note: Imported from aragem model, gpr from Uniprot

2. nicotinamide amidohydrolase, EC 3.5.1.19
   H2O, water + H+, proton + Nicotinamide => Ammonia + Nicotinate  (chloroplast)
   Rhea 14545, 14546; KEGG R01268; MetaNetX MNXR101977
   Note: Evidence and GPR from Uniprot or BRENDA

3. 5-phospho-alpha-D-ribose 1-diphosphate:nicotinate ligase (ADP, diphosphate-forming), EC 6.3.4.21
   H2O, water + Adenosine 5-triphosphate + 5-Phosphoribosyl 1-pyrophosphate + Nicotinate => Adenosine 5-diphosphate + Orthophosphate + Diphosphate, Pyrophosphate + H+, proton + Nicotinic acid ribonucleotide  (chloroplast)
   Rhea 36163, 36164; KEGG R01724; MetaNetX MNXR188489
   Note: Evidence and GPR from Uniprot or BRENDA

4. ATP:nicotinamide-nucleotide adenylyltransferase, EC 2.7.7.1, 2.7.7.18
   Adenosine 5-triphosphate + H+, proton + Nicotinic acid ribonucleotide => Diphosphate, Pyrophosphate + Deamino-NAD+  (chloroplast)
   Rhea 22860, 22861; KEGG R03005; MetaNetX MNXR188513
   Note: Evidence and GPR from Uniprot or BRENDA

5. deamido-NAD+:L-glutamine amido-ligase (AMP-forming), EC 6.3.5.1
   H2O, water + Adenosine 5-triphosphate + Glutamine + Deamino-NAD+ => Nicotinamide adenine dinucleotide + Diphosphate, Pyrophosphate + Adenosine 5-monophosphate + Glutamate + H+, proton  (chloroplast)
   Rhea 24384, 24385; KEGG R00257; MetaNetX MNXR190938
   Note: Evidence and GPR from Uniprot or BRENDA

Subsystem: MetaCyc:NAD salvage (plants)